Sesquiterpenoid and triterpenoid biosynthesis - Acetobacter pasteurianus 386B
KEGG pathway apk00909
Organism: Acetobacter pasteurianus 386B (Prokaryotes > Bacteria > Alphaproteobacteria > Acetobacter)
Derived from the reference map by orthology, which does not show that the pathway is active here.
Class: Metabolism > Metabolism of terpenoids and polyketides

Sesquiterpenoids (C15 terpenoids) are a group of terpenoids consisting of three isoprene units. They are derive from farnesyl diphosphate (FPP) and can be cyclized to produce various skeletal structures. Sesquiterpenoid biosynthesis begins with the loss of diphosphate from FPP under the action of sesquiterpene synthesis enzymes, generating an allylic cation that is highly susceptible to intramolecular attacks. Cyclization of the farnesyl cation may take place onto either of the remaining double bonds with the result that 6-, 10-, or 11-membered rings may be formed. Many sesquiterpenoids have been isolated from plants, fungi, marine organisms, and Streptomyces species. This map shows a few examples of acyclic and cyclic sesquiterpenoids.

## Reactions
  Squalene <=> Diploptene (R07322, EC 5.4.99.17). Catalysed by squalene-hopene/tetraprenyl-beta-curcumene cyclase: shc (APA386B_146), shc (APA386B_1683).
  Squalene => Diplopterol. Squalene + H2O <=> Diplopterol (R07323, EC 4.2.1.129). Catalysed by squalene-hopene/tetraprenyl-beta-curcumene cyclase: shc.
